Propanoate metabolism in Bacteroides nov ERR2221375
Subsystem of AGORA2 Bacteroides nov ERR2221375, a genome-scale metabolic model of Bacteroides nov ERR2221375, version 2.01. It holds 6 reactions and 11 genes.

1. Acetoacetyl Coenzyme A:Acetate Coa-Transferase (AACOAT), EC 6.2.1.16
   Acetoacetate + ATP + CoA => Acetoacetyl-CoA + AMP + Diphosphate  (cytosol)
   Genes: unknown gene and (ERR2221375.contigs.RAST.CDS.2076 or ERR2221375.contigs.RAST.CDS.2321 or ERR2221375.contigs.RAST.CDS.3629 or ERR2221375.contigs.RAST.CDS.1351 or ERR2221375.contigs.RAST.CDS.1853)

2. Methylmalonyl-CoA mutase (MMM2r), EC 5.4.99.2
   Succinyl-CoA <=> (R)-methylmalonyl-CoA(5-)  (cytosol)
   Genes: ERR2221375.contigs.RAST.CDS.1751 or ERR2221375.contigs.RAST.CDS.1750

3. methylmalonyl-CoA epimerase (MME), EC 5.1.99.1
   (R)-methylmalonyl-CoA(5-) <=> (S)-methylmalonyl-CoA(5-)  (cytosol)
   Genes: ERR2221375.contigs.RAST.CDS.4122

4. 2-Oxobutanoate formate lyase (OBTFL), EC 2.3.1.54
   2-Oxobutanoate + CoA => Formate + Propanoyl-CoA  (cytosol)
   Genes: ERR2221375.contigs.RAST.CDS.4688

5. Phosphate acetyltransferase (PTA2), EC 2.3.1.8
   phosphate + Propanoyl-CoA => CoA + Propanoyl phosphate  (cytosol)
   Genes: ERR2221375.contigs.RAST.CDS.3738

6. Propionate kinase (PPAKr), EC 2.7.2.1
   ADP + Propanoyl phosphate <=> ATP + Propionate  (cytosol)
   Genes: ERR2221375.contigs.RAST.CDS.3739

Genes: ERR2221375.contigs.RAST.CDS.2076, ERR2221375.contigs.RAST.CDS.2321, ERR2221375.contigs.RAST.CDS.3629, ERR2221375.contigs.RAST.CDS.1351, ERR2221375.contigs.RAST.CDS.1853, ERR2221375.contigs.RAST.CDS.4122, ERR2221375.contigs.RAST.CDS.1751, ERR2221375.contigs.RAST.CDS.1750, ERR2221375.contigs.RAST.CDS.4688, ERR2221375.contigs.RAST.CDS.3739, ERR2221375.contigs.RAST.CDS.3738